SRR9206208.asm1 (Gibbons-Lab/2021_microbiome_course_data): Secondary transporters
Organism: an organism or community that the file does not name
7 reactions and 6 genes.
The model file names no subsystems; reactions are grouped by the subsystem or pathway that their identifiers have in BiGG, VMH, KEGG or MetaCyc, so a group may be only a fragment of its pathway.

reaction | equation | compartment | EC | gene rule | PMID
ABG4t2 | 4-aminobenzoate-glutamate [extracellular space] + H+ [extracellular space] -> 4-aminobenzoate-glutamate [cytosol] + H+ [cytosol] | several | - | k141_101_55 | -
CAt6 | Calcium [cytosol] + Sodium [extracellular space] <-> Calcium [extracellular space] + Sodium [cytosol] | several | - | k141_19_72 | -
Chorismate transport inout via proton symport | Chorismate [extracellular space] + H+ [extracellular space] -> Chorismate [cytosol] + H+ [cytosol] | several | - | - | -
GALt2_3 | Beta D-Galactose [extracellular space] + H+ [extracellular space] -> Beta D-Galactose [cytosol] + H+ [cytosol] | several | - | - | -
NAt6 | H+ [extracellular space] + Sodium [extracellular space] -> H+ [cytosol] + Sodium [cytosol] | several | - | k141_30_73 or k141_36_62 | -
D sorbitol transport in via proton symport | H+ [extracellular space] + D-Sorbitol [extracellular space] -> H+ [cytosol] + D-Sorbitol [cytosol] | several | - | k141_46_43 | -
Major Facilitator(MFS) TCDB:2.A.1.14.6 | Sodium [extracellular space] + Phosphate [extracellular space] -> Sodium [cytosol] + Phosphate [cytosol] | several | - | k141_98_58 | -

Genes: k141_101_55, k141_19_72, k141_30_73, k141_36_62, k141_46_43, k141_98_58